Path2Models BMID000000140503: Arginine and proline metabolism
Organism: Novosphingobium aromaticivorans (strain DSM 12444)
50 reactions and 77 genes.
The model assigns no subsystems; reactions are grouped by the KEGG pathway of their KEGG reaction, so a group may be only a fragment of its pathway. Arrows are two-way because the pipeline did not curate directions.

1. L-Glutamate:ammonia ligase (ADP-forming), EC 6.3.1.2
   H(+) + L-glutamine zwitterion + ADP + phosphate <-> NH4(+) + ATP + L-glutamate  (intracellular)
   Genes: Saro_1108 or Saro_2609 or MetaCyc_GHBU_1122_MONOMER or MetaCyc_GHBU_2655_MONOMER

2. L-glutamate:NAD+ oxidoreductase (deaminating), EC 1.4.1.2, 1.4.1.3, 1.4.1.4
   H2O + NAD(+) + L-glutamate <-> H(+) + NADH(2-) + NH4(+) + 2-oxoglutarate  (intracellular)
   Genes: Saro_0211 or Saro_1272 or Saro_0446 or Saro_3175 or Saro_3176 or MetaCyc_GHBU_212_MONOMER

3. L-Glutamate:NADP+ oxidoreductase (deaminating), EC 1.4.1.13, 1.4.1.2, 1.4.1.3, 1.4.1.4
   H2O + NADP(+) + L-glutamate <-> H(+) + NH4(+) + 2-oxoglutarate + NADPH  (intracellular)
   Genes: Saro_1272 or Saro_0211 or Saro_0446 or Saro_3175 or Saro_3176 or MetaCyc_GHBU_1288_MONOMER

4. N2-Acetyl-L-ornithine:2-oxoglutarate aminotransferase, EC 2.6.1.11
   2-oxoglutarate + N(2)-acetyl-L-ornithine zwitterion <-> 2-acetamido-5-oxopentanoate + L-glutamate  (intracellular)
   Genes: Saro_3141 or MetaCyc_GHBU_3213_MONOMER

5. N-acetyl-L-glutamate-5-semialdehyde:NADP+ 5-oxidoreductase (phosphrylating), EC 1.2.1.38
   H(+) + N-acetyl-L-gamma-glutamyl phosphate(3-) + NADPH <-> 2-acetamido-5-oxopentanoate + NADP(+) + phosphate  (intracellular)
   Genes: Saro_1114 or MetaCyc_GHBU_1128_MONOMER

6. (S)-1-pyrroline-5-carboxylate:NADP+ oxidoreductase, EC 1.5.1.12
   2 H2O + (S)-1-pyrroline-5-carboxylate + NADP(+) <-> H(+) + NADPH + L-glutamate  (intracellular)
   Genes: Saro_0704 or MetaCyc_GHBU_713_MONOMER

7. (S)-1-pyrroline-5-carboxylate:NAD+ oxidoreductase, EC 1.5.1.-, 1.5.1.12
   2 H2O + (S)-1-pyrroline-5-carboxylate + NAD(+) <-> H(+) + NADH(2-) + L-glutamate  (intracellular)
   Genes: Saro_0704

8. acetyl-CoA:L-glutamate N-acetyltransferase, EC 2.1.4.1, 2.3.1.1
   H(+) + CoA + N-acetyl-L-glutamate(2-) <-> acetyl-CoA(4-) + L-glutamate  (intracellular)
   Genes: Saro_1993 or MetaCyc_GHBU_2029_MONOMER

9. N2-Acetyl-L-ornithine:L-glutamate N-acetyltransferase, EC 2.3.1.35
   L-ornithinium(1+) + N-acetyl-L-glutamate(2-) <-> N(2)-acetyl-L-ornithine zwitterion + L-glutamate  (intracellular)
   Genes: Saro_1993 or MetaCyc_GHBU_2029_MONOMER

10. N2-Acetyl-L-ornithine amidohydrolase, EC 3.5.1.14, 3.5.1.16
   H2O + N(2)-acetyl-L-ornithine zwitterion <-> L-ornithinium(1+) + acetate  (intracellular)
   Genes: Saro_1993 or MetaCyc_GHBU_23_MONOMER

11. L-ornithine carboxy-lyase (putrescine-forming), EC 4.1.1.17
   H(+) + L-ornithinium(1+) <-> putrescine + CO(2)  (intracellular)
   Genes: Saro_1794

12. L-Proline,2-oxoglutarate:oxygen oxidoreductase (4-hydroxylating), EC 1.14.11.-, 1.14.11.2, 1.14.11.29
   CO(2) + succinate(2-) + trans-4-hydroxy-L-proline zwitterion <-> L-proline + 2-oxoglutarate + dioxygen  (intracellular)
   Genes: Saro_1382

13. L-erythro-4-hydroxyglutamate:2-oxoglutarate aminotransferase, EC 2.6.1.1, 2.6.1.23
   2-oxoglutarate + 4-hydroxy-L-glutamate(1-) <-> L-glutamate + D-4-hydroxy-2-oxoglutarate  (intracellular)
   Genes: Saro_0446

14. D-4-Hydroxy-2-oxoglutarate glyoxylate-lyase, EC 4.1.1.3, 4.1.2.14, 4.1.3.16
   pyruvate + glyoxylate <-> D-4-hydroxy-2-oxoglutarate  (intracellular)
   Genes: Saro_2568

15. D-Aspartate:2-oxoglutarate aminotransferase, EC 2.6.1.21
   4-hydroxy-L-glutamate(1-) + oxaloacetate <-> D-4-hydroxy-2-oxoglutarate + D-aspartate(1-)  (intracellular)
   Genes: Saro_0446

16. L-Glutamate 5-semialdehyde:NAD+ oxidoreductase, EC 1.5.1.12
   H2O + L-glutamic 5-semialdehyde zwitterion + NAD(+) <-> 2 H(+) + NADH(2-) + L-glutamate  (intracellular)
   Genes: Saro_0704

17. ATP:L-glutamate 5-phosphotransferase, EC 2.7.2.11
   ATP + L-glutamate <-> L-gamma-glutamyl phosphate(2-) + ADP  (intracellular)
   Genes: Saro_1146 or MetaCyc_GHBU_1161_MONOMER

18. L-glutamate-5-semialdehyde:NADP+ 5-oxidoreductase (phosphorylating), EC 1.2.1.41
   H(+) + L-gamma-glutamyl phosphate(2-) + NADPH <-> L-glutamic 5-semialdehyde zwitterion + NADP(+) + phosphate  (intracellular)
   Genes: Saro_0060 or MetaCyc_GHBU_60_MONOMER

19. R03314
   H(+) + H2O + (S)-1-pyrroline-5-carboxylate <-> L-glutamic 5-semialdehyde zwitterion  (intracellular)

20. L-Proline:NADP+ 5-oxidoreductase, EC 1.5.1.2
   2 H(+) + (S)-1-pyrroline-5-carboxylate + NADPH <-> L-proline + NADP(+)  (intracellular)
   Genes: Saro_1142 or Saro_0704 or MetaCyc_GHBU_1156_MONOMER

21. trans-4-Hydroxy-L-proline:NADP+ 5-oxidoreductase, EC 1.5.1.12, 1.5.1.2
   H(+) + H(+) + NADPH + 1-pyrroline-3-hydroxy-5-carboxylate <-> NADP(+) + trans-4-hydroxy-L-proline zwitterion  (intracellular)
   Genes: Saro_1142

22. trans-4-Hydroxy-L-proline:NAD+ 5-oxidoreductase, EC 1.5.1.12, 1.5.1.2
   H(+) + H(+) + NADH(2-) + 1-pyrroline-3-hydroxy-5-carboxylate <-> NAD(+) + trans-4-hydroxy-L-proline zwitterion  (intracellular)
   Genes: Saro_1142

23. trans-4-Hydroxy-L-proline:(acceptor) oxidoreductase, EC 1.5.-.-, 1.5.1.12, 1.5.99.8
   H(+) + FADH2 + 1-pyrroline-3-hydroxy-5-carboxylate <-> trans-4-hydroxy-L-proline zwitterion + FAD  (intracellular)
   Genes: Saro_1142

24. L-Proline:NAD+ 5-oxidoreductase, EC 1.5.1.2, 1.5.99.8
   H(+) + H(+) + NADH(2-) + (S)-1-pyrroline-5-carboxylate <-> L-proline + NAD(+)  (intracellular)
   Genes: Saro_1142 or Saro_0704

25. L-1-Pyrroline-3-hydroxy-5-carboxylate:NAD+ oxidoreductase, EC 1.5.1.-, 1.5.1.12
   2 H2O + NAD(+) + 1-pyrroline-3-hydroxy-5-carboxylate <-> H(+) + NADH(2-) + 4-hydroxy-L-glutamate(1-)  (intracellular)
   Genes: Saro_0704 or MetaCyc_GHBU_713_MONOMER

26. L-1-Pyrroline-3-hydroxy-5-carboxylate:NADP+ oxidoreductase, EC 1.5.1.12
   2 H2O + NADP(+) + 1-pyrroline-3-hydroxy-5-carboxylate <-> H(+) + 4-hydroxy-L-glutamate(1-) + NADPH  (intracellular)
   Genes: Saro_0704

27. L-erythro-4-Hydroxyglutamate:NAD+ oxidoreductase, EC 1.5.1.12, 1.5.99.8
   H2O + L-4-hydroxyglutamate semialdehyde + NAD(+) <-> 2 H(+) + NADH(2-) + 4-hydroxy-L-glutamate(1-)  (intracellular)
   Genes: Saro_0704

28. N-succinyl-L-glutamate 5-semialdehyde:NAD+ oxidoreductase, EC 1.2.1.71
   2 H(+) + NADH(2-) + N-(3-carboxylatopropanoyl)-L-glutamate(3-) <-> N-succinyl-L-glutamic 5-semialdehyde(2-) + H2O + NAD(+)  (intracellular)
   Genes: Saro_0939 or MetaCyc_GHBU_3866_MONOMER or MetaCyc_GHBU_3887_MONOMER or MetaCyc_GHBU_3492_MONOMER or MetaCyc_GHBU_3711_MONOMER or MetaCyc_GHBU_952_MONOMER or MetaCyc_GHBU_1118_MONOMER or MetaCyc_GHBU_1212_MONOMER or MetaCyc_GHBU_1693_MONOMER or MetaCyc_GHBU_1717_MONOMER or MetaCyc_GHBU_2346_MONOMER or MetaCyc_GHBU_2420_MONOMER or MetaCyc_GHBU_2645_MONOMER or MetaCyc_GHBU_2867_MONOMER or MetaCyc_GHBU_3004_MONOMER

29. 4-aminobutanal:NAD+ 1-oxidoreductase, EC 1.2.1.-, 1.2.1.19, 1.2.1.3
   H2O + 4-ammoniobutanal + NAD(+) <-> 2 H(+) + NADH(2-) + 4-aminobutanoate  (intracellular)
   Genes: Saro_1104 or Saro_1197 or Saro_2503 or Saro_2869

30. 4-Aminobutyraldehyde:NAD+ oxidoreductase, EC 1.2.1.3
   H2O + 4-ammoniobutanal + NADP(+) <-> 2 H(+) + 4-aminobutanoate + NADPH  (intracellular)
   Genes: Saro_1104 or Saro_1197 or Saro_2503 or Saro_2869

31. N4-Acetylaminobutanal:NAD+ oxidoreductase, EC 1.2.1.3
   2 H(+) + NADH(2-) + 4-acetamidobutanoate <-> 4-acetamidobutanal + H2O + NAD(+)  (intracellular)
   Genes: Saro_1104 or Saro_1197 or Saro_2503 or Saro_2869 or MetaCyc_GHBU_3866_MONOMER or MetaCyc_GHBU_3887_MONOMER or MetaCyc_GHBU_3492_MONOMER or MetaCyc_GHBU_3711_MONOMER or MetaCyc_GHBU_1118_MONOMER or MetaCyc_GHBU_1212_MONOMER or MetaCyc_GHBU_1693_MONOMER or MetaCyc_GHBU_1717_MONOMER or MetaCyc_GHBU_2346_MONOMER or MetaCyc_GHBU_2420_MONOMER or MetaCyc_GHBU_2645_MONOMER or MetaCyc_GHBU_2867_MONOMER or MetaCyc_GHBU_3004_MONOMER or MetaCyc_GHBU_2547_MONOMER

32. N2-succinyl-L-ornithine:2-oxoglutarate 5-aminotransferase, EC 2.6.1.81
   N(2)-succinyl-L-ornithinate(1-) + 2-oxoglutarate <-> N-succinyl-L-glutamic 5-semialdehyde(2-) + L-glutamate  (intracellular)
   Genes: MetaCyc_GHBU_3213_MONOMER

33. L-Glutamine amidohydrolase, EC 1.4.1.13, 1.4.7.1, 3.5.1.2, 3.5.1.38, 4.3.3.6, 6.3.5.4, 6.3.5.5
   H2O + L-glutamine zwitterion <-> NH4(+) + L-glutamate  (intracellular)
   Genes: Saro_1108 or Saro_2609 or MetaCyc_GHBU_825_MONOMER or MetaCyc_GHBU_1667_MONOMER or MetaCyc_GHBU_1888_MONOMER or MetaCyc_GHBU_3313_MONOMER or MetaCyc_GHBU_2270_MONOMER or MetaCyc_GHBU_2271_MONOMER or MetaCyc_GHBU_2369_MONOMER

34. N-succinyl-L-glutamate amidohydrolase, EC 3.5.1.96
   succinate(2-) + L-glutamate <-> N-(3-carboxylatopropanoyl)-L-glutamate(3-) + H2O  (intracellular)

35. 4-Guanidinobutanamide amidohydrolase, EC 3.5.1.4
   H2O + 4-guanidiniumylbutanamide(1+) <-> 4-guanidinobutanoic acid zwitterion + NH4(+)  (intracellular)
   Genes: Saro_3057 or MetaCyc_GHBU_3826_MONOMER or MetaCyc_GHBU_612_MONOMER

36. Agmatine iminohydrolase, EC 3.5.3.12
   H2O + agmatinium(2+) <-> N-carbamoylputrescinium(1+) + NH4(+)  (intracellular)
   Genes: Saro_3153

37. N-Carbamoylputrescine amidohydrolase, EC 3.5.1.53
   2 H(+) + N-carbamoylputrescinium(1+) + H2O <-> putrescine + CO(2) + NH4(+)  (intracellular)
   Genes: Saro_3093

38. N2-succinyl-L-arginine iminohydrolase (decarboxylating), EC 2.6.1.69, 3.5.3.23
   2 H(+) + N(2)-(3-carboxylatopropionyl)-L-arginine(1-) + 2 H2O <-> N(2)-succinyl-L-ornithinate(1-) + CO(2) + 2 NH4(+)  (intracellular)
   Genes: Saro_0882 or MetaCyc_GHBU_895_MONOMER

39. urea-1-carboxylate amidohydrolase, EC 3.5.1.54
   3 H(+) + urea-1-carboxylate + H2O <-> 2 CO(2) + 2 NH4(+)  (intracellular)
   Genes: Saro_0605 or MetaCyc_GHBU_613_MONOMER

40. carboxyspermidine carboxy-lyase (spermidine-forming), EC 4.1.1.-, 4.1.1.96
   H(+) + carboxyspermidine <-> spermidine(3+) + CO(2)  (intracellular)
   Genes: Saro_1792

41. carboxynorspermidine carboxy-lyase (norspermidine-forming), EC 4.1.1.-, 4.1.1.96
   H(+) + carboxynorspermidine <-> CO(2) + bis(3-azaniumylpropyl)azanium  (intracellular)
   Genes: Saro_1792

42. ATP:carbamate phosphotransferase, EC 2.7.2.2
   2 H(+) + carbamoyl phosphate(2-) + ADP <-> CO(2) + NH4(+) + ATP  (intracellular)

43. L-proline:(acceptor) oxidoreductase, EC 1.5.99.8
   H(+) + AH2 + (S)-1-pyrroline-5-carboxylate <-> L-proline + an oxidized electron acceptor  (intracellular)
   Genes: Saro_0704 or Saro_1142

44. Carbamoyl-phosphate:L-ornithine carbamoyltransferase, EC 2.1.3.3
   H(+) + L-citrulline zwitterion + phosphate <-> L-ornithinium(1+) + carbamoyl phosphate(2-)  (intracellular)
   Genes: MetaCyc_GHBU_3212_MONOMER

45. ATP:N-acetyl-L-glutamate 5-phosphotransferase, EC 2.7.2.8
   ATP + N-acetyl-L-glutamate(2-) <-> N-acetyl-L-gamma-glutamyl phosphate(3-) + ADP  (intracellular)
   Genes: Saro_3297 or MetaCyc_GHBU_3370_MONOMER

46. N-Methylimidazolidine-2,4-dione amidohydrolase (ATP-hydrolysing), EC 3.5.2.14
   2 H(+) + N-carbamoylsarcosinate + ADP + phosphate <-> N-methylhydantoin + 2 H2O + ATP  (intracellular)
   Genes: Saro_0175 or Saro_0176

47. succinyl-CoA:L-arginine N2-succinyltransferase, EC 2.3.1.109
   H(+) + CoA + N(2)-(3-carboxylatopropionyl)-L-arginine(1-) <-> L-argininium(1+) + succinyl-CoA(5-)  (intracellular)
   Genes: Saro_0883

48. 2-(Nomega-L-arginino)succinate arginine-lyase (fumarate-forming), EC 4.3.2.1
   L-argininium(1+) + fumarate(2-) <-> (N(omega)-L-arginino)succinate(1-)  (intracellular)
   Genes: Saro_2677 or MetaCyc_GHBU_2741_MONOMER

49. L-Citrulline:L-aspartate ligase (AMP-forming), EC 6.3.4.5
   H(+) + diphosphate(3-) + AMP + (N(omega)-L-arginino)succinate(1-) <-> L-citrulline zwitterion + ATP + L-aspartate(1-)  (intracellular)
   Genes: Saro_1195 or MetaCyc_GHBU_1210_MONOMER

50. Urea:carbon-dioxide ligase (ADP-forming), EC 6.3.4.6
   H(+) + urea-1-carboxylate + ADP + phosphate <-> urea + ATP + bicarbonate  (intracellular)
   Genes: Saro_0606

Genes: Saro_1195, MetaCyc_GHBU_1210_MONOMER, Saro_2677, MetaCyc_GHBU_2741_MONOMER, Saro_0211, Saro_1272, Saro_0446, Saro_3175, Saro_3176, MetaCyc_GHBU_212_MONOMER, MetaCyc_GHBU_1288_MONOMER, Saro_1108, Saro_2609, MetaCyc_GHBU_1122_MONOMER, MetaCyc_GHBU_2655_MONOMER, Saro_0704, MetaCyc_GHBU_713_MONOMER, Saro_1993, MetaCyc_GHBU_2029_MONOMER, Saro_3297, MetaCyc_GHBU_3370_MONOMER, Saro_1114, MetaCyc_GHBU_1128_MONOMER, Saro_3141, MetaCyc_GHBU_3213_MONOMER, Saro_1142, MetaCyc_GHBU_1156_MONOMER, Saro_1382, Saro_2568, Saro_0175, Saro_0176, Saro_3057, MetaCyc_GHBU_3826_MONOMER, MetaCyc_GHBU_612_MONOMER, Saro_3153, Saro_3093, Saro_0883, Saro_0882, MetaCyc_GHBU_895_MONOMER, Saro_0939, MetaCyc_GHBU_3866_MONOMER, MetaCyc_GHBU_3887_MONOMER, MetaCyc_GHBU_3492_MONOMER, MetaCyc_GHBU_3711_MONOMER, MetaCyc_GHBU_952_MONOMER, MetaCyc_GHBU_1118_MONOMER, MetaCyc_GHBU_1212_MONOMER, MetaCyc_GHBU_1693_MONOMER, MetaCyc_GHBU_1717_MONOMER, MetaCyc_GHBU_2346_MONOMER, MetaCyc_GHBU_2420_MONOMER, MetaCyc_GHBU_2645_MONOMER, MetaCyc_GHBU_2867_MONOMER, MetaCyc_GHBU_3004_MONOMER, Saro_1794, Saro_1146, MetaCyc_GHBU_1161_MONOMER, Saro_0060, MetaCyc_GHBU_60_MONOMER, Saro_1104, Saro_1197, Saro_2503, Saro_2869, MetaCyc_GHBU_2547_MONOMER, Saro_0606, Saro_0605, MetaCyc_GHBU_613_MONOMER, Saro_1792, MetaCyc_GHBU_825_MONOMER, MetaCyc_GHBU_1667_MONOMER, MetaCyc_GHBU_1888_MONOMER, MetaCyc_GHBU_3313_MONOMER, MetaCyc_GHBU_2270_MONOMER, MetaCyc_GHBU_2271_MONOMER, MetaCyc_GHBU_2369_MONOMER, MetaCyc_GHBU_23_MONOMER, MetaCyc_GHBU_3212_MONOMER